One subsystem of Path2Models BMID000000141504, a genome-scale metabolic model of Francisella tularensis subsp. holarctica (strain OSU18): 1 reaction and 5 genes.
The model assigns no subsystems; reactions are grouped by the KEGG pathway of their KEGG reaction, so a group may be only a fragment of its pathway. Arrows are two-way because the pipeline did not curate directions.

1. R05506, EC 2.3.1.-, 2.3.1.16
   CoA + 3-oxo-3-phenylpropionyl-CoA <=> acetyl-CoA(4-) + benzoyl-CoA  (intracellular)
   Genes: FTH_0583 or FTH_0452 or FTH_1625 or FTH_1774 or FTH_1838

Subsystem: Ethylbenzene degradation